Tropane, piperidine and pyridine alkaloid biosynthesis in Methanocaldococcus infernus (strain DSM 11812 / JCM 15783 / ME)
Subsystem of Path2Models BMID000000141949, a genome-scale metabolic model of Methanocaldococcus infernus (strain DSM 11812 / JCM 15783 / ME). It holds 2 reactions and 2 genes.
The model assigns no subsystems; reactions are grouped by the KEGG pathway of their KEGG reaction, so a group may be only a fragment of its pathway. Arrows are two-way because the pipeline did not curate directions.

reaction | equation | compartment | EC | gene rule | PMID
MNXR32168_i: L-Phenylalanine:2-oxoglutarate aminotransferase | 2-oxoglutarate + L-phenylalanine ⇌ keto-phenylpyruvate + L-glutamate | intracellular | 2.6.1.1, 2.6.1.24, 2.6.1.42, 2.6.1.5, 2.6.1.57, 2.6.1.58, 2.6.1.60, 2.6.1.7, 2.6.1.9 | hisC [Metin_0521] or METIN_RS02940 [Metin_0592] | -
MNXR8072_i: L-phenylalanine:pyruvate aminotransferase | pyruvate + L-phenylalanine ⇌ keto-phenylpyruvate + L-alanine zwitterion | intracellular | 2.6.1.58 | hisC [Metin_0521] or METIN_RS02940 [Metin_0592] | -

Genes: hisC, METIN_RS02940